AGORA2 Acinetobacter baumannii ANC 4097: Transport, periplasmatic (part 2 of 2)
Organism: Acinetobacter baumannii ANC 4097
301 reactions.

149. Glycyl-L-tyrosine transport via ABC system, periplasmatic (GLYTYRabcpp)
   ATP [cytosol] + Glycyl-L-tyrosine [periplasm] + Water [cytosol] → ADP [cytosol] + Glycyl-L-tyrosine [cytosol] + proton [cytosol] + hydrogenphosphate [cytosol]

150. Glycine diffusion extracellular to periplasm (GLYtex)
   Glycine [extracellular space] ⇌ Glycine [periplasm]

151. Glycine Reversible Transport via Proton Symport, periplasmatic (GLYt2rpp)
   Glycine [periplasm] + proton [periplasm] ⇌ Glycine [cytosol] + proton [cytosol]

152. Water diffusion extracellular to periplasm (H2Otex)
   Water [extracellular space] ⇌ Water [periplasm]

153. H2O Transport via Diffusion, periplasmatic (H2Otpp)
   Water [periplasm] ⇌ Water [cytosol]

154. Malonate diffusion extracellular to periplasm (HC00319tex)
   Malonate [extracellular space] ⇌ Malonate [periplasm]

155. Transport of malonate [extraorganism-cytosol](secondary symport), periplasmatic (MALNtpp)
   Malonate [periplasm] + Sodium [periplasm] ⇌ Malonate [cytosol] + Sodium [cytosol]

156. Hexadecanoate (n-C16:0) diffusion extracellular to periplasm (HDCAtex)
   Hexadecanoate (n-C16:0) [extracellular space] ⇌ Hexadecanoate (n-C16:0) [periplasm]

157. Hexadecanoate transport via proton symport, periplasmatic (HDCAt2pp)
   proton [periplasm] + Hexadecanoate (n-C16:0) [periplasm] → proton [cytosol] + Hexadecanoate (n-C16:0) [cytosol]

158. hexanesulfonate diffusion extracellular to periplasm (HEXStex)
   hexanesulfonate [extracellular space] ⇌ hexanesulfonate [periplasm]

159. hexanesulfonate transport via ABC system, periplasmatic (HEXSabcpp)
   ATP [cytosol] + Water [cytosol] + hexanesulfonate [periplasm] → ADP [cytosol] + proton [cytosol] + hexanesulfonate [cytosol] + hydrogenphosphate [cytosol]

160. Mercury (Hg+2) ABC transporter, periplasmatic (HG2abcpp)
   ATP [cytosol] + Water [cytosol] + Hg2+ [cytosol] → ADP [cytosol] + proton [cytosol] + Hg2+ [periplasm] + hydrogenphosphate [cytosol]

161. Hg2+ diffusion extracellular to periplasm (HG2tex)
   Hg2+ [extracellular space] ⇌ Hg2+ [periplasm]

162. L-histidine diffusion extracellular to periplasm (HIS_Ltex)
   L-histidine [extracellular space] ⇌ L-histidine [periplasm]

163. Transport of L-Histidine by Y+ Transporter, periplasmatic (HISCAT1pp)
   L-histidine [cytosol] ⇌ L-histidine [periplasm]

164. L-histidine transport via ABC system, periplasmatic (HISabcpp), EC 3.6.3.21
   ATP [cytosol] + Water [cytosol] + L-histidine [periplasm] → ADP [cytosol] + proton [cytosol] + L-histidine [cytosol] + hydrogenphosphate [cytosol]

165. L histidine transport in via proton symport, periplasmatic (HISt2pp)
   proton [periplasm] + L-histidine [periplasm] → proton [cytosol] + L-histidine [cytosol]

166. Hypoxanthine diffusion extracellular to periplasm (HXANtex)
   Hypoxanthine [extracellular space] ⇌ Hypoxanthine [periplasm]

167. Hypoxanthine Transport, periplasmatic (HYXNtpp)
   Hypoxanthine [periplasm] ⇌ Hypoxanthine [cytosol]

168. proton diffusion extracellular to periplasm (Htex)
   proton [extracellular space] ⇌ proton [periplasm]

169. L-isoleucine diffusion extracellular to periplasm (ILE_Ltex)
   L-isoleucine [extracellular space] ⇌ L-isoleucine [periplasm]

170. L-isoleucine reversible transport via proton symport, periplasmatic (ILEt2rpp)
   proton [periplasm] + L-isoleucine [periplasm] ⇌ proton [cytosol] + L-isoleucine [cytosol]

171. Isethionic acid diffusion extracellular to periplasm (ISETACtex)
   Isethionic acid [extracellular space] ⇌ Isethionic acid [periplasm]

172. isethionate transport via ABC system, periplasmatic (ISETACabcpp)
   ATP [cytosol] + Water [cytosol] + Isethionic acid [periplasm] → ADP [cytosol] + proton [cytosol] + Isethionic acid [cytosol] + hydrogenphosphate [cytosol]

173. D-lactate diffusion extracellular to periplasm (LAC_Dtex)
   D-lactate [extracellular space] ⇌ D-lactate [periplasm]

174. D-Lactate Transport via Proton Symport, periplasmatic (D_LACt2pp)
   proton [periplasm] + D-lactate [periplasm] ⇌ proton [cytosol] + D-lactate [cytosol]

175. L-lactate diffusion extracellular to periplasm (LAC_Ltex)
   L-lactate [extracellular space] ⇌ L-lactate [periplasm]

176. L-Lactate Reversible Transport via Proton Symport, periplasmatic (L_LACt2rpp)
   proton [periplasm] + L-lactate [periplasm] ⇌ proton [cytosol] + L-lactate [cytosol]

177. L-cysteate(1-) diffusion extracellular to periplasm (LCYSTtex)
   L-cysteate(1-) [extracellular space] ⇌ L-cysteate(1-) [periplasm]

178. L-cysteate transport via ABC system, periplasmatic (LCYSTabcpp)
   L-cysteate(1-) [periplasm] + ATP [cytosol] + Water [cytosol] → L-cysteate(1-) [cytosol] + ADP [cytosol] + proton [cytosol] + hydrogenphosphate [cytosol]

179. L-leucine diffusion extracellular to periplasm (LEU_Ltex)
   L-leucine [extracellular space] ⇌ L-leucine [periplasm]

180. L-leucine reversible transport via proton symport, periplasmatic (LEUt2rpp)
   proton [periplasm] + L-leucine [periplasm] ⇌ proton [cytosol] + L-leucine [cytosol]

181. L-lysine diffusion extracellular to periplasm (LYS_Ltex)
   L-lysine [extracellular space] ⇌ L-lysine [periplasm]

182. L-lysine transport out via proton antiport (cytoplasm to extracellular), periplasmatic (LYSt3pp)
   proton [periplasm] + L-lysine [cytosol] → proton [cytosol] + L-lysine [periplasm]

183. Maltose diffusion extracellular to periplasm (MALTtex)
   Maltose [extracellular space] ⇌ Maltose [periplasm]

184. maltose transport via PEP:Pyr PTS, periplasmatic (MALTptspp)
   Maltose [periplasm] + Phosphoenolpyruvate [cytosol] → Maltose 6-phosphate [cytosol] + Pyruvate [cytosol]

185. (S)-malate(2-) diffusion extracellular to periplasm (MAL_Ltex)
   L-malate [extracellular space] ⇌ L-malate [periplasm]

186. Malate transport via proton symport (2 H), periplasmatic (MALt2_2pp)
   2 proton [periplasm] + L-malate [periplasm] → 2 proton [cytosol] + L-malate [cytosol]

187. L-malate reversible transport via proton symport, periplasmatic (MALt2rpp)
   proton [periplasm] + L-malate [periplasm] ⇌ proton [cytosol] + L-malate [cytosol]

188. D-Mannose diffusion extracellular to periplasm (MANtex)
   D-Mannose [extracellular space] ⇌ D-Mannose [periplasm]

189. D-mannose transport via PEP:Pyr PTS, periplasmatic (MANptspp)
   D-Mannose [periplasm] + Phosphoenolpyruvate [cytosol] → D-Mannose 6-phosphate [cytosol] + Pyruvate [cytosol]

190. methanol diffusion extracellular to periplasm (MEOHtex)
   methanol [extracellular space] ⇌ methanol [periplasm]

191. Methanol Diffusion, periplasmatic (MEOHt2pp)
   methanol [periplasm] ⇌ methanol [cytosol]

192. L-methionyl-L-alanine diffusion extracellular to periplasm (METALAtex)
   L-methionyl-L-alanine [extracellular space] ⇌ L-methionyl-L-alanine [periplasm]

193. L-methionyl-L-alanine transport via ABC system, periplasmatic (METALAabcpp)
   ATP [cytosol] + Water [cytosol] + L-methionyl-L-alanine [periplasm] → ADP [cytosol] + proton [cytosol] + L-methionyl-L-alanine [cytosol] + hydrogenphosphate [cytosol]

194. L-methionine-R-sulfoxide diffusion extracellular to periplasm (METSOX_R_Ltex)
   L-methionine-R-sulfoxide [extracellular space] ⇌ L-methionine-R-sulfoxide [periplasm]

195. L-methionine R-oxide transport via ABC system, periplasmatic (METSOX2abcpp)
   ATP [cytosol] + Water [cytosol] + L-methionine-R-sulfoxide [periplasm] → ADP [cytosol] + proton [cytosol] + L-methionine-R-sulfoxide [cytosol] + hydrogenphosphate [cytosol]

196. L-Methionine Sulfoxide diffusion extracellular to periplasm (METSOX_S_Ltex)
   L-Methionine Sulfoxide [extracellular space] ⇌ L-Methionine Sulfoxide [periplasm]

197. L-methionine S-oxide transport via ABC system, periplasmatic (METSOX1abcpp)
   ATP [cytosol] + Water [cytosol] + L-Methionine Sulfoxide [periplasm] → ADP [cytosol] + proton [cytosol] + L-Methionine Sulfoxide [cytosol] + hydrogenphosphate [cytosol]

198. D-Methionine diffusion extracellular to periplasm (MET_Dtex)
   D-Methionine [extracellular space] ⇌ D-Methionine [periplasm]

199. D-methionine transport via ABC system, periplasmatic (METDabcpp)
   ATP [cytosol] + Water [cytosol] + D-Methionine [periplasm] → ADP [cytosol] + proton [cytosol] + D-Methionine [cytosol] + hydrogenphosphate [cytosol]

200. L-methionine diffusion extracellular to periplasm (MET_Ltex)
   L-methionine [extracellular space] ⇌ L-methionine [periplasm]

201. L-methionine transport via ABC system, periplasmatic (METabcpp)
   ATP [cytosol] + Water [cytosol] + L-methionine [periplasm] → ADP [cytosol] + proton [cytosol] + L-methionine [cytosol] + hydrogenphosphate [cytosol]

202. magnesium diffusion extracellular to periplasm (MG2tex)
   magnesium [extracellular space] ⇌ magnesium [periplasm]

203. magnesium transport via ABC system, periplasmatic (MG2abcpp)
   ATP [cytosol] + Water [cytosol] + magnesium [periplasm] → ADP [cytosol] + proton [cytosol] + magnesium [cytosol] + hydrogenphosphate [cytosol]

204. magnesium transport in/out via permease (no H+), periplasmatic (MGt5pp)
   magnesium [cytosol] ⇌ magnesium [periplasm]

205. Menaquinone Secretion/ Uptake (Menaquinone 8), periplasmatic (MK8tpp)
   Menaquinone 8 [cytosol] ⇌ Menaquinone 8 [periplasm]

206. Menaquinone 8 diffusion extracellular to periplasm (MQN8tex)
   Menaquinone 8 [extracellular space] ⇌ Menaquinone 8 [periplasm]

207. Mn2+ diffusion extracellular to periplasm (MN2tex)
   Mn2+ [extracellular space] ⇌ Mn2+ [periplasm]

208. manganese transport in via proton symport, periplasmatic (MNt2pp)
   proton [periplasm] + Mn2+ [periplasm] → proton [cytosol] + Mn2+ [cytosol]

209. D-Mannitol diffusion extracellular to periplasm (MNLtex)
   D-Mannitol [extracellular space] ⇌ D-Mannitol [periplasm]

210. mannitol transport via PEP:Pyr PTS, periplasmatic (MNLptspp)
   D-Mannitol [periplasm] + Phosphoenolpyruvate [cytosol] → D-Mannitol 1-phosphate [cytosol] + Pyruvate [cytosol]

211. 3-(n-Morpholino)Propanesulfonic Acid diffusion extracellular to periplasm (MOPStex)
   3-(n-Morpholino)Propanesulfonic Acid [extracellular space] ⇌ 3-(n-Morpholino)Propanesulfonic Acid [periplasm]

212. MOPS transport via ABC system, periplasmatic (MOPSabcpp)
   ATP [cytosol] + Water [cytosol] + 3-(n-Morpholino)Propanesulfonic Acid [periplasm] → ADP [cytosol] + proton [cytosol] + 3-(n-Morpholino)Propanesulfonic Acid [cytosol] + hydrogenphosphate [cytosol]

213. methanesulfonate diffusion extracellular to periplasm (MSO3tex)
   methanesulfonate [extracellular space] ⇌ methanesulfonate [periplasm]

214. methanesulfonate transport via ABC system (periplasm), periplasmatic (MSO3abcpp)
   ATP [cytosol] + Water [cytosol] + methanesulfonate [periplasm] → ADP [cytosol] + proton [cytosol] + methanesulfonate [cytosol] + hydrogenphosphate [cytosol]

215. Sodium diffusion extracellular to periplasm (NA1tex)
   Sodium [extracellular space] ⇌ Sodium [periplasm]

216. Nicotinate diffusion extracellular to periplasm (NACtex)
   Nicotinate [extracellular space] ⇌ Nicotinate [periplasm]

217. Uptake of Nicotinic Acid , periplasmatic (NACUPpp)
   Nicotinate [periplasm] → Nicotinate [cytosol]

218. Nitrosochloramphenicol diffusion extracellular to periplasm (NCHLPHNCLtex)
   Nitrosochloramphenicol [extracellular space] ⇌ Nitrosochloramphenicol [periplasm]

219. Nitrosochloramphenicol transport, reversible, hypothetical reaction, periplasmatic (tNCAPpp)
   Nitrosochloramphenicol [periplasm] ⇌ Nitrosochloramphenicol [cytosol]

220. Transport of Ammonium ion, periplasmatic (NH4tbpp)
   Ammonium [periplasm] ⇌ Ammonium [cytosol]

221. Ammonium diffusion extracellular to periplasm (NH4tex)
   Ammonium [extracellular space] ⇌ Ammonium [periplasm]

222. Nitrite diffusion extracellular to periplasm (NO2tex)
   Nitrite [extracellular space] ⇌ Nitrite [periplasm]

223. Nitrate diffusion extracellular to periplasm (NO3tex)
   Nitrate [extracellular space] ⇌ Nitrate [periplasm]

224. nitrate transport via ABC system, periplasmatic (NO3abcpp), EC 3.6.3.26
   ATP [cytosol] + Water [cytosol] + Nitrate [periplasm] → ADP [cytosol] + proton [cytosol] + Nitrate [cytosol] + hydrogenphosphate [cytosol]

225. nitrate transport in via proton symport, periplasmatic (NO3t2pp)
   proton [periplasm] + Nitrate [periplasm] → proton [cytosol] + Nitrate [cytosol]

226. Nitrazepam, Benzalin, Neozepam diffusion extracellular to periplasm (NZPtex)
   Nitrazepam, Benzalin, Neozepam [extracellular space] ⇌ Nitrazepam, Benzalin, Neozepam [periplasm]

227. Nitrazepam transport, reversible, hypothetical reaction, periplasmatic (tNZPpp)
   Nitrazepam, Benzalin, Neozepam [periplasm] ⇌ Nitrazepam, Benzalin, Neozepam [cytosol]

228. O2 transport in via diffusion, periplasmatic (O2t5ipp)
   O2 [periplasm] → O2 [cytosol]

229. O2 diffusion extracellular to periplasm (O2tex)
   O2 [extracellular space] ⇌ O2 [periplasm]

230. octadecanoate (n-C18:0) diffusion extracellular to periplasm (OCDCAtex)
   octadecanoate (n-C18:0) [extracellular space] ⇌ octadecanoate (n-C18:0) [periplasm]

231. Octadecanoate transport via proton symport, periplasmatic (OCDCAt2pp)
   proton [periplasm] + octadecanoate (n-C18:0) [periplasm] → proton [cytosol] + octadecanoate (n-C18:0) [cytosol]

232. Oxalate secretion by diffusion, periplasmatic (OXAtepp)
   oxalate(2-) [cytosol] → oxalate(2-) [periplasm]

233. oxalate(2-) diffusion extracellular to periplasm (OXAtex)
   oxalate(2-) [extracellular space] ⇌ oxalate(2-) [periplasm]

234. phenylacetate diffusion extracellular to periplasm (PACtex)
   phenylacetate [extracellular space] ⇌ phenylacetate [periplasm]

235. phenylacetate transport in via proton symporter, periplasmatic (PACt2rpp)
   proton [periplasm] + phenylacetate [periplasm] ⇌ proton [cytosol] + phenylacetate [cytosol]

236. Lead diffusion extracellular to periplasm (PBtex)
   Lead [extracellular space] ⇌ Lead [periplasm]

237. Lead (Pb+2) ABC transporter, periplasmatic (PBtpp)
   ATP [cytosol] + Water [cytosol] + Lead [cytosol] → ADP [cytosol] + proton [cytosol] + Lead [periplasm] + hydrogenphosphate [cytosol]

238. Protoheme diffusion extracellular to periplasm (PHEMEtex)
   Protoheme [extracellular space] ⇌ Protoheme [periplasm]

239. Heme transport via ABC system, periplasmatic (HEMEtipp)
   ATP [cytosol] + Water [cytosol] + Protoheme [periplasm] → ADP [cytosol] + proton [cytosol] + Protoheme [cytosol] + hydrogenphosphate [cytosol]

240. L-phenylalanine diffusion extracellular to periplasm (PHE_Ltex)
   L-phenylalanine [extracellular space] ⇌ L-phenylalanine [periplasm]

241. L-phenylalanine transport via proton symport, periplasmatic (PHEt2pp)
   proton [periplasm] + L-phenylalanine [periplasm] → proton [cytosol] + L-phenylalanine [cytosol]

242. Transport of L-Phenylalanine  via Diffusion, periplasmatic (PHEtecpp)
   L-phenylalanine [periplasm] ⇌ L-phenylalanine [cytosol]

243. keto-phenylpyruvate diffusion extracellular to periplasm (PHPYRtex)
   keto-phenylpyruvate [extracellular space] ⇌ keto-phenylpyruvate [periplasm]

244. Phenylpyruvate transport in via proton symport reversible, periplasmatic (PHPYRt2rpp)
   proton [periplasm] + keto-phenylpyruvate [periplasm] ⇌ proton [cytosol] + keto-phenylpyruvate [cytosol]

245. Pimelate diffusion extracellular to periplasm (PIMEtex)
   Pimelate [extracellular space] ⇌ Pimelate [periplasm]

246. pimelate transport via diffusion, reversible, periplasmatic (PIMEtrpp)
   Pimelate [periplasm] ⇌ Pimelate [cytosol]

247. phosphate transport via ABC system, periplasmatic (PIabcpp)
   ATP [cytosol] + Water [cytosol] + hydrogenphosphate [periplasm] → ADP [cytosol] + proton [cytosol] + 2 hydrogenphosphate [cytosol]

248. PIt6b irreversible, periplasmatic (PIt6bipp)
   proton [periplasm] + hydrogenphosphate [periplasm] → proton [cytosol] + hydrogenphosphate [cytosol]

249. PIt7ir, periplasmatic (PIt7irpp)
   3 Sodium [periplasm] + hydrogenphosphate [periplasm] → 3 Sodium [cytosol] + hydrogenphosphate [cytosol]

250. hydrogenphosphate diffusion extracellular to periplasm (PItex)
   hydrogenphosphate [extracellular space] ⇌ hydrogenphosphate [periplasm]

251. (R)-Pantothenate diffusion extracellular to periplasm (PNTO_Rtex)
   (R)-Pantothenate [extracellular space] ⇌ (R)-Pantothenate [periplasm]

252. Pantothenate sodium symporter, periplasmatic (PNTOt4pp)
   Sodium [periplasm] + (R)-Pantothenate [periplasm] → Sodium [cytosol] + (R)-Pantothenate [cytosol]

253. Diphosphate export via proton symport, periplasmatic (PPIt2epp)
   proton [cytosol] + Diphosphate [cytosol] → proton [periplasm] + Diphosphate [periplasm]

254. Diphosphate diffusion extracellular to periplasm (PPItex)
   Diphosphate [extracellular space] ⇌ Diphosphate [periplasm]

255. L-proline diffusion extracellular to periplasm (PRO_Ltex)
   L-proline [extracellular space] ⇌ L-proline [periplasm]

256. Transport of Proline via Pat4, periplasmatic (PROPAT4tepp)
   L-proline [periplasm] ⇌ L-proline [cytosol]

257. L-proline transport via ABC system, periplasmatic (PROabcpp)
   ATP [cytosol] + Water [cytosol] + L-proline [periplasm] → ADP [cytosol] + proton [cytosol] + hydrogenphosphate [cytosol] + L-proline [cytosol]

258. L proline transport in via proton symport, periplasmatic (PROt2pp)
   proton [periplasm] + L-proline [periplasm] → proton [cytosol] + L-proline [cytosol]

259. Na+/Proline-L Symporter, periplasmatic (PROt4pp)
   Sodium [periplasm] + L-proline [periplasm] → Sodium [cytosol] + L-proline [cytosol]

260. Riboflavin diffusion extracellular to periplasm (RIBFLVtex)
   Riboflavin [extracellular space] ⇌ Riboflavin [periplasm]

261. riboflavin transport in via proton symport reversible, periplasmatic (RIBFLVt2rpp)
   proton [periplasm] + Riboflavin [periplasm] ⇌ proton [cytosol] + Riboflavin [cytosol]

262. Salicin diffusion extracellular to periplasm (SALCNtex)
   Salicin [extracellular space] ⇌ Salicin [periplasm]

263. salicin transport via PEP:Pyr PTS, periplasmatic (SALCptspp)
   Phosphoenolpyruvate [cytosol] + Salicin [periplasm] → Pyruvate [cytosol] + Salicin 6-phosphate [cytosol]

264. D-glucitol diffusion extracellular to periplasm (SBT_Dtex)
   D-glucitol [extracellular space] ⇌ D-glucitol [periplasm]

265. D sorbitol transport via PEPPyr PTS, periplasmatic (SBTptspp)
   Phosphoenolpyruvate [cytosol] + D-glucitol [periplasm] → Pyruvate [cytosol] + D-Sorbitol 6-phosphate [cytosol]

266. D-serine diffusion extracellular to periplasm (SER_Dtex)
   D-serine [extracellular space] ⇌ D-serine [periplasm]

267. d_Serine transport via proton symport, periplasmatic (DSERt2rpp)
   proton [periplasm] + D-serine [periplasm] ⇌ proton [cytosol] + D-serine [cytosol]

268. L-serine diffusion extracellular to periplasm (SER_Ltex)
   L-serine [extracellular space] ⇌ L-serine [periplasm]

269. L-serine reversible transport via proton symport, periplasmatic (SERt2rpp)
   proton [periplasm] + L-serine [periplasm] ⇌ proton [cytosol] + L-serine [cytosol]

270. sulfate diffusion extracellular to periplasm (SO4tex)
   sulfate [extracellular space] ⇌ sulfate [periplasm]

271. sulfate transport in via proton symport, periplasmatic (SO4t2pp)
   proton [periplasm] + sulfate [periplasm] ⇌ proton [cytosol] + sulfate [cytosol]

272. sulfate transport via ABC system, periplasmatic (SULabcpp), EC 3.6.3.25
   ATP [cytosol] + Water [cytosol] + sulfate [periplasm] → ADP [cytosol] + proton [cytosol] + hydrogenphosphate [cytosol] + sulfate [cytosol]

273. Spermidine diffusion extracellular to periplasm (SPMDtex)
   Spermidine [extracellular space] ⇌ Spermidine [periplasm]

274. spermidine transport via ABC system, periplasmatic (SPMDabcpp), EC 3.6.3.31
   ATP [cytosol] + Water [cytosol] + Spermidine [periplasm] → ADP [cytosol] + proton [cytosol] + hydrogenphosphate [cytosol] + Spermidine [cytosol]

275. Succinate diffusion extracellular to periplasm (SUCCtex)
   Succinate [extracellular space] ⇌ Succinate [periplasm]

276. succinate transport via proton symport (2 H), periplasmatic (SUCCt2_2pp)
   2 proton [periplasm] + Succinate [periplasm] → 2 proton [cytosol] + Succinate [cytosol]

277. Succinate transport via diffusion, periplasmatic (SUCCtpp)
   Succinate [cytosol] ⇌ Succinate [periplasm]

278. Sucrose diffusion extracellular to periplasm (SUCRtex)
   Sucrose [extracellular space] ⇌ Sucrose [periplasm]

279. sucrose transport via PEP:Pyr PTS, periplasmatic (SUCptspp)
   Phosphoenolpyruvate [cytosol] + Sucrose [periplasm] → Pyruvate [cytosol] + Sucrose 6-phosphate [cytosol]

280. sulfoacetate diffusion extracellular to periplasm (SULFACtex)
   sulfoacetate [extracellular space] ⇌ sulfoacetate [periplasm]

281. sulfoacetate transport via ABC system, periplasmatic (SULFACabcpp)
   ATP [cytosol] + Water [cytosol] + sulfoacetate [periplasm] → ADP [cytosol] + proton [cytosol] + hydrogenphosphate [cytosol] + sulfoacetate [cytosol]

282. Taurine diffusion extracellular to periplasm (TAURtex)
   Taurine [extracellular space] ⇌ Taurine [periplasm]

283. taurine transport via ABC system, periplasmatic (TAURabcpp), EC 3.6.3.36
   ATP [cytosol] + Water [cytosol] + Taurine [periplasm] → ADP [cytosol] + proton [cytosol] + hydrogenphosphate [cytosol] + Taurine [cytosol]

284. Thiamin diffusion extracellular to periplasm (THMtex)
   Thiamin [extracellular space] ⇌ Thiamin [periplasm]

285. Thiamine Transport in via Proton Antiport, periplasmatic (THMt3pp)
   proton [cytosol] + Thiamin [periplasm] ⇌ proton [periplasm] + Thiamin [cytosol]

286. Trehalose diffusion extracellular to periplasm (TREtex)
   Trehalose [extracellular space] ⇌ Trehalose [periplasm]

287. trehalose transport via PEP:Pyr PTS, periplasmatic (TREptspp), EC 2.7.1.69
   Phosphoenolpyruvate [cytosol] + Trehalose [periplasm] → Pyruvate [cytosol] + alpha,alpha-Trehalose 6-phosphate [cytosol]

288. L-tryptophan diffusion extracellular to periplasm (TRP_Ltex)
   L-tryptophan [extracellular space] ⇌ L-tryptophan [periplasm]

289. L-tryptophan reversible transport via proton symport, periplasmatic (TRPt2rpp)
   proton [periplasm] + L-tryptophan [periplasm] ⇌ proton [cytosol] + L-tryptophan [cytosol]

290. thiosulfate(2-) diffusion extracellular to periplasm (TSULtex)
   thiosulfate(2-) [extracellular space] ⇌ thiosulfate(2-) [periplasm]

291. thiosulfate transport via ABC system, periplasmatic (TSULabcpp), EC 3.6.3.25
   ATP [cytosol] + Water [cytosol] + thiosulfate(2-) [periplasm] → ADP [cytosol] + proton [cytosol] + hydrogenphosphate [cytosol] + thiosulfate(2-) [cytosol]

292. tetradecanoate (n-C14:0) diffusion extracellular to periplasm (TTDCAtex)
   tetradecanoate (n-C14:0) [extracellular space] ⇌ tetradecanoate (n-C14:0) [periplasm]

293. Tetradecanoate transport via proton symport, periplasmatic (TTDCAt2pp)
   proton [periplasm] + tetradecanoate (n-C14:0) [periplasm] → proton [cytosol] + tetradecanoate (n-C14:0) [cytosol]

294. L-tyrosine diffusion extracellular to periplasm (TYR_Ltex)
   L-tyrosine [extracellular space] ⇌ L-tyrosine [periplasm]

295. L-tyrosine reversible transport via proton symport, periplasmatic (TYRt2rpp)
   proton [periplasm] + L-tyrosine [periplasm] ⇌ proton [cytosol] + L-tyrosine [cytosol]

296. uracil diffusion extracellular to periplasm (URAtex)
   uracil [extracellular space] ⇌ uracil [periplasm]

297. uracil transport in via proton symport, periplasmatic (URAt2pp)
   proton [periplasm] + uracil [periplasm] → proton [cytosol] + uracil [cytosol]

298. L-valine diffusion extracellular to periplasm (VAL_Ltex)
   L-valine [extracellular space] ⇌ L-valine [periplasm]

299. L-valine reversible transport via proton symport, periplasmatic (VALt2rpp)
   proton [periplasm] + L-valine [periplasm] ⇌ proton [cytosol] + L-valine [cytosol]

300. Xanthine diffusion extracellular to periplasm (XANtex)
   Xanthine [extracellular space] ⇌ Xanthine [periplasm]

301. xanthine transport in via proton symport, periplasmatic (XANt2pp)
   proton [periplasm] + Xanthine [periplasm] → proton [cytosol] + Xanthine [cytosol]